Metabolic pathways - Dictyostelium purpureum (cellular slime mold) (part 1 of 8)
KEGG pathway dpp01100
Organism: Dictyostelium purpureum (cellular slime mold) (Eukaryotes > Protists > Amoebozoa > Dictyostelia)
Genes are placed on KEGG's reference pathway by orthology. The organism may not use every step.
Class: Pathway map

Pentose phosphate pathway (Pentose phosphate cycle) (module M00004, complete in this genome)
1) beta-D-Glucose 6-phosphate <=> D-Glucono-1,5-lactone 6-phosphate. beta-D-Glucose 6-phosphate + NADP+ <=> D-Glucono-1,5-lactone 6-phosphate + NADPH + H+ (R02736, EC 1.1.1.363, 1.1.1.49). Catalysed by glucose-6-phosphate 1-dehydrogenase: DICPUDRAFT_45843. Alternatively: beta-D-Glucose 6-phosphate + NAD+ <=> D-Glucono-1,5-lactone 6-phosphate + NADH + H+ (R10907, EC 1.1.1.363). Catalysed by glucose-6-phosphate 1-dehydrogenase: DICPUDRAFT_45843.
2) D-Glucono-1,5-lactone 6-phosphate <=> 6-Phospho-D-gluconate. D-Glucono-1,5-lactone 6-phosphate + H2O <=> 6-Phospho-D-gluconate (R02035, EC 3.1.1.31). Catalysed by 6-phosphogluconolactonase: DICPUDRAFT_34691.
3) 6-Phospho-D-gluconate <=> D-Ribulose 5-phosphate. 6-Phospho-D-gluconate + NADP+ <=> D-Ribulose 5-phosphate + CO2 + NADPH + H+ (R01528, EC 1.1.1.44). Catalysed by 6-phosphogluconate dehydrogenase: DICPUDRAFT_51512. Alternatively: 6-Phospho-D-gluconate + NAD+ <=> D-Ribulose 5-phosphate + CO2 + NADH + H+ (R10221, EC 1.1.1.343). Catalysed by 6-phosphogluconate dehydrogenase: DICPUDRAFT_51512.
4) D-Ribulose 5-phosphate <=> D-Xylulose 5-phosphate (R01529, EC 5.1.3.1). Catalysed by ribulose-phosphate 3-epimerase: DICPUDRAFT_92583.
5) From the product of step 3: D-Ribulose 5-phosphate <=> D-Ribose 5-phosphate. D-Ribose 5-phosphate <=> D-Ribulose 5-phosphate (R01056, EC 5.3.1.6). Catalysed by ribose 5-phosphate isomerase A: DICPUDRAFT_158443.
6) D-Ribose 5-phosphate + D-Xylulose 5-phosphate <=> Sedoheptulose 7-phosphate + D-Glyceraldehyde 3-phosphate. Sedoheptulose 7-phosphate + D-Glyceraldehyde 3-phosphate <=> D-Ribose 5-phosphate + D-Xylulose 5-phosphate (R01641, EC 2.2.1.1). Catalysed by transketolase: DICPUDRAFT_56594.
7) Sedoheptulose 7-phosphate + D-Glyceraldehyde 3-phosphate <=> D-Erythrose 4-phosphate + D-Fructose 6-phosphate (R08575, EC 2.2.1.2). Catalysed by transaldolase: DICPUDRAFT_46484.
8) D-Erythrose 4-phosphate + D-Xylulose 5-phosphate <=> D-Fructose 6-phosphate + D-Glyceraldehyde 3-phosphate. D-Fructose 6-phosphate + D-Glyceraldehyde 3-phosphate <=> D-Erythrose 4-phosphate + D-Xylulose 5-phosphate (R01067, EC 2.2.1.1). Catalysed by transketolase: DICPUDRAFT_56594.
9) D-Fructose 6-phosphate <=> alpha-D-Glucose 6-phosphate. alpha-D-Glucose 6-phosphate <=> D-Fructose 6-phosphate (R13199, EC 5.3.1.9). Catalysed by glucose-6-phosphate isomerase: DICPUDRAFT_93752.
10) alpha-D-Glucose 6-phosphate <=> beta-D-Glucose 6-phosphate (R02739, EC 5.1.3.15, 5.3.1.9). Catalysed by glucose-6-phosphate 1-epimerase: DICPUDRAFT_32417; glucose-6-phosphate isomerase: DICPUDRAFT_93752.

Glycolysis (Embden-Meyerhof pathway), glucose => pyruvate (module M00001, complete in this genome)
1) alpha-D-Glucose <=> alpha-D-Glucose 6-phosphate. ATP + alpha-D-Glucose <=> ADP + alpha-D-Glucose 6-phosphate (R01786, EC 2.7.1.2). Catalysed by glucokinase: DICPUDRAFT_47001. Alternatively: alpha-D-Glucose + ADP <=> alpha-D-Glucose 6-phosphate + AMP (R09085, EC 2.7.1.147). Catalysed by ADP-dependent glucokinase: DICPUDRAFT_50094.
2) alpha-D-Glucose 6-phosphate <=> D-Fructose 6-phosphate. Reaction R13199 (DICPUDRAFT_93752), as in step 9 of module M00004.
3) D-Fructose 6-phosphate <=> D-Fructose 1,6-bisphosphate. ATP + D-Fructose 6-phosphate <=> ADP + D-Fructose 1,6-bisphosphate (R00756, EC 2.7.1.11). Catalysed by 6-phosphofructokinase 1: DICPUDRAFT_55132.
4) D-Fructose 1,6-bisphosphate <=> Glycerone phosphate + D-Glyceraldehyde 3-phosphate (R01068, EC 4.1.2.13). Catalysed by fructose-bisphosphate aldolase, class I: DICPUDRAFT_49487.
5) Glycerone phosphate <=> D-Glyceraldehyde 3-phosphate. D-Glyceraldehyde 3-phosphate <=> Glycerone phosphate (R01015, EC 5.3.1.1). Catalysed by triosephosphate isomerase (TIM): DICPUDRAFT_44767.
6) D-Glyceraldehyde 3-phosphate <=> 3-Phospho-D-glyceroyl phosphate. D-Glyceraldehyde 3-phosphate + Orthophosphate + NAD+ <=> 3-Phospho-D-glyceroyl phosphate + NADH + H+ (R01061, EC 1.2.1.12). Catalysed by glyceraldehyde 3-phosphate dehydrogenase (phosphorylating): DICPUDRAFT_91547.
7) 3-Phospho-D-glyceroyl phosphate <=> 3-Phospho-D-glycerate. ATP + 3-Phospho-D-glycerate <=> ADP + 3-Phospho-D-glyceroyl phosphate (R01512, EC 2.7.2.3). Catalysed by phosphoglycerate kinase: DICPUDRAFT_48421.
8) 3-Phospho-D-glycerate <=> 2-Phospho-D-glycerate. 2-Phospho-D-glycerate <=> 3-Phospho-D-glycerate (R01518, EC 5.4.2.11). Catalysed by 2,3-bisphosphoglycerate-dependent phosphoglycerate mutase: DICPUDRAFT_93916.
9) 2-Phospho-D-glycerate <=> Phosphoenolpyruvate. 2-Phospho-D-glycerate <=> Phosphoenolpyruvate + H2O (R00658, EC 4.2.1.11). Catalysed by enolase 1/2/3: DICPUDRAFT_54877.
10) Phosphoenolpyruvate <=> Pyruvate. ATP + Pyruvate <=> ADP + Phosphoenolpyruvate (R00200, EC 2.7.1.40). Catalysed by pyruvate kinase: DICPUDRAFT_50437.

De novo purine biosynthesis, PRPP + glutamine => IMP (module M00048, complete in this genome)
1) 5-Phospho-alpha-D-ribose 1-diphosphate + L-Glutamine <=> 5-Phosphoribosylamine. 5-Phosphoribosylamine + Diphosphate + L-Glutamate <=> L-Glutamine + 5-Phospho-alpha-D-ribose 1-diphosphate + H2O (R01072, EC 2.4.2.14). Catalysed by amidophosphoribosyltransferase: DICPUDRAFT_52300.
2) 5-Phosphoribosylamine <=> 5'-Phosphoribosylglycinamide. ATP + 5-Phosphoribosylamine + Glycine <=> ADP + Orthophosphate + 5'-Phosphoribosylglycinamide (R04144, EC 6.3.4.13). Catalysed by phosphoribosylamine--glycine ligase / phosphoribosylformylglycinamidine cyclo-ligase: DICPUDRAFT_54831.
3) 5'-Phosphoribosylglycinamide <=> 5'-Phosphoribosyl-N-formylglycinamide. 10-Formyltetrahydrofolate + 5'-Phosphoribosylglycinamide <=> Tetrahydrofolate + 5'-Phosphoribosyl-N-formylglycinamide (R04325, EC 2.1.2.2). Catalysed by phosphoribosylglycinamide formyltransferase: DICPUDRAFT_39282.
4) 5'-Phosphoribosyl-N-formylglycinamide <=> 2-(Formamido)-N1-(5'-phosphoribosyl)acetamidine. ATP + 5'-Phosphoribosyl-N-formylglycinamide + L-Glutamine + H2O <=> ADP + Orthophosphate + 2-(Formamido)-N1-(5'-phosphoribosyl)acetamidine + L-Glutamate (R04463, EC 6.3.5.3). Catalysed by phosphoribosylformylglycinamidine synthase: DICPUDRAFT_58348.
5) 2-(Formamido)-N1-(5'-phosphoribosyl)acetamidine <=> Aminoimidazole ribotide. ATP + 2-(Formamido)-N1-(5'-phosphoribosyl)acetamidine <=> ADP + Orthophosphate + Aminoimidazole ribotide (R04208, EC 6.3.3.1). Catalysed by phosphoribosylamine--glycine ligase / phosphoribosylformylglycinamidine cyclo-ligase: DICPUDRAFT_54831.
6) Aminoimidazole ribotide <=> 5-Carboxyamino-1-(5-phospho-D-ribosyl)imidazole. Reaction R07404. No gene is listed for this step.
7) 5-Carboxyamino-1-(5-phospho-D-ribosyl)imidazole <=> 1-(5-Phospho-D-ribosyl)-5-amino-4-imidazolecarboxylate. Reaction R07405. No gene is listed for this step.
Alternative to steps 6-7: Aminoimidazole ribotide <=> 1-(5-Phospho-D-ribosyl)-5-amino-4-imidazolecarboxylate. 1-(5-Phospho-D-ribosyl)-5-amino-4-imidazolecarboxylate <=> Aminoimidazole ribotide + CO2 (R04209, EC 4.1.1.21). Catalysed by phosphoribosylaminoimidazole carboxylase / phosphoribosylaminoimidazole-succinocarboxamide synthase: DICPUDRAFT_147031.
8) 1-(5-Phospho-D-ribosyl)-5-amino-4-imidazolecarboxylate <=> 1-(5'-Phosphoribosyl)-5-amino-4-(N-succinocarboxamide)-imidazole. ATP + 1-(5-Phospho-D-ribosyl)-5-amino-4-imidazolecarboxylate + L-Aspartate <=> ADP + Orthophosphate + 1-(5'-Phosphoribosyl)-5-amino-4-(N-succinocarboxamide)-imidazole (R04591, EC 6.3.2.6). Catalysed by phosphoribosylaminoimidazole carboxylase / phosphoribosylaminoimidazole-succinocarboxamide synthase: DICPUDRAFT_147031.
9) 1-(5'-Phosphoribosyl)-5-amino-4-(N-succinocarboxamide)-imidazole <=> 1-(5'-Phosphoribosyl)-5-amino-4-imidazolecarboxamide. 1-(5'-Phosphoribosyl)-5-amino-4-(N-succinocarboxamide)-imidazole <=> Fumarate + 1-(5'-Phosphoribosyl)-5-amino-4-imidazolecarboxamide (R04559, EC 4.3.2.2). Catalysed by adenylosuccinate lyase: DICPUDRAFT_34030.
10) 1-(5'-Phosphoribosyl)-5-amino-4-imidazolecarboxamide <=> 1-(5'-Phosphoribosyl)-5-formamido-4-imidazolecarboxamide. 10-Formyltetrahydrofolate + 1-(5'-Phosphoribosyl)-5-amino-4-imidazolecarboxamide <=> Tetrahydrofolate + 1-(5'-Phosphoribosyl)-5-formamido-4-imidazolecarboxamide (R04560, EC 2.1.2.3). Catalysed by phosphoribosylaminoimidazolecarboxamide formyltransferase / IMP cyclohydrolase: DICPUDRAFT_47411.
11) 1-(5'-Phosphoribosyl)-5-formamido-4-imidazolecarboxamide <=> IMP. IMP + H2O <=> 1-(5'-Phosphoribosyl)-5-formamido-4-imidazolecarboxamide (R01127, EC 3.5.4.10). Catalysed by phosphoribosylaminoimidazolecarboxamide formyltransferase / IMP cyclohydrolase: DICPUDRAFT_47411.

Gluconeogenesis, oxaloacetate => fructose-6P (module M00003, complete in this genome)
1) Oxaloacetate <=> Phosphoenolpyruvate. GTP + Oxaloacetate <=> GDP + Phosphoenolpyruvate + CO2 (R00431, EC 4.1.1.32). Catalysed by phosphoenolpyruvate carboxykinase (GTP): DICPUDRAFT_152772. Alternatively: ITP + Oxaloacetate <=> IDP + Phosphoenolpyruvate + CO2 (R00726, EC 4.1.1.32). Catalysed by phosphoenolpyruvate carboxykinase (GTP): DICPUDRAFT_152772. Alternatively: ATP + Oxaloacetate <=> ADP + Phosphoenolpyruvate + CO2 (R00341, EC 4.1.1.49). Catalysed by phosphoenolpyruvate carboxykinase (ATP): DICPUDRAFT_47664.
2) Phosphoenolpyruvate <=> 2-Phospho-D-glycerate. Reaction R00658 (DICPUDRAFT_54877), as in step 9 of module M00001.
3) 2-Phospho-D-glycerate <=> 3-Phospho-D-glycerate. Reaction R01518 (DICPUDRAFT_93916), as in step 8 of module M00001.
4) 3-Phospho-D-glycerate <=> 3-Phospho-D-glyceroyl phosphate. Reaction R01512 (DICPUDRAFT_48421), as in step 7 of module M00001.
5) 3-Phospho-D-glyceroyl phosphate <=> D-Glyceraldehyde 3-phosphate. Reaction R01061 (DICPUDRAFT_91547), as in step 6 of module M00001.
6) D-Glyceraldehyde 3-phosphate <=> Glycerone phosphate. Reaction R01015 (DICPUDRAFT_44767), as in step 5 of module M00001.
7) Glycerone phosphate + D-Glyceraldehyde 3-phosphate <=> D-Fructose 1,6-bisphosphate. Reaction R01068 (DICPUDRAFT_49487), as in step 4 of module M00001.
8) D-Fructose 1,6-bisphosphate <=> D-Fructose 6-phosphate. D-Fructose 1,6-bisphosphate + H2O <=> D-Fructose 6-phosphate + Orthophosphate (R00762, EC 3.1.3.11). Catalysed by fructose-1,6-bisphosphatase I: DICPUDRAFT_45946.

Leucine degradation, leucine => acetoacetate + acetyl-CoA (module M00036, complete in this genome)
1) L-Leucine <=> 4-Methyl-2-oxopentanoate. L-Leucine + 2-Oxoglutarate <=> 4-Methyl-2-oxopentanoate + L-Glutamate (R01090, EC 2.6.1.42). Catalysed by branched-chain amino acid aminotransferase: DICPUDRAFT_52851.
2) 4-Methyl-2-oxopentanoate + Enzyme N6-(lipoyl)lysine => [Dihydrolipoyllysine-residue (2-methylpropanoyl)transferase] S-(3-methylbutanoyl)dihydrolipoyllysine. 4-Methyl-2-oxopentanoate + Thiamin diphosphate <=> 3-Methyl-1-hydroxybutyl-ThPP + CO2 (R07601, EC 1.2.4.4). Catalysed by 2-oxoisovalerate dehydrogenase E1 component subunit alpha: DICPUDRAFT_49625; 2-oxoisovalerate dehydrogenase E1 component subunit beta: DICPUDRAFT_157306. Then: 3-Methyl-1-hydroxybutyl-ThPP + Enzyme N6-(lipoyl)lysine <=> [Dihydrolipoyllysine-residue (2-methylpropanoyl)transferase] S-(3-methylbutanoyl)dihydrolipoyllysine + Thiamin diphosphate (R07602, EC 1.2.4.4). Catalysed by 2-oxoisovalerate dehydrogenase E1 component subunit alpha: DICPUDRAFT_49625; 2-oxoisovalerate dehydrogenase E1 component subunit beta: DICPUDRAFT_157306.
3) [Dihydrolipoyllysine-residue (2-methylpropanoyl)transferase] S-(3-methylbutanoyl)dihydrolipoyllysine <=> 3-Methylbutanoyl-CoA + Enzyme N6-(dihydrolipoyl)lysine. 3-Methylbutanoyl-CoA + Enzyme N6-(dihydrolipoyl)lysine <=> CoA + [Dihydrolipoyllysine-residue (2-methylpropanoyl)transferase] S-(3-methylbutanoyl)dihydrolipoyllysine (R04097, EC 2.3.1.168). Catalysed by 2-oxoisovalerate dehydrogenase E2 component (dihydrolipoyl transacylase): DICPUDRAFT_93881.
4) Enzyme N6-(dihydrolipoyl)lysine <=> Enzyme N6-(lipoyl)lysine. Enzyme N6-(dihydrolipoyl)lysine + NAD+ <=> Enzyme N6-(lipoyl)lysine + NADH + H+ (R07618, EC 1.8.1.4). Catalysed by dihydrolipoyl dehydrogenase: DICPUDRAFT_46221.
5) From the product of step 3: 3-Methylbutanoyl-CoA <=> 3-Methylcrotonyl-CoA. 3-Methylbutanoyl-CoA + FAD <=> 3-Methylcrotonyl-CoA + FADH2 (R04095, EC 1.3.8.4). Catalysed by isovaleryl-CoA dehydrogenase: DICPUDRAFT_153071.
6) 3-Methylcrotonyl-CoA <=> 3-Methylglutaconyl-CoA. ATP + 3-Methylcrotonyl-CoA + HCO3- <=> ADP + Orthophosphate + 3-Methylglutaconyl-CoA (R04138, EC 6.4.1.4). Catalysed by 3-methylcrotonyl-CoA carboxylase alpha subunit: DICPUDRAFT_78308; 3-methylcrotonyl-CoA carboxylase beta subunit: DICPUDRAFT_55908.
7) 3-Methylglutaconyl-CoA <=> (S)-3-Hydroxy-3-methylglutaryl-CoA. (S)-3-Hydroxy-3-methylglutaryl-CoA <=> 3-Methylglutaconyl-CoA + H2O (R02085, EC 4.2.1.18). Catalysed by methylglutaconyl-CoA hydratase: DICPUDRAFT_39575.
8) (S)-3-Hydroxy-3-methylglutaryl-CoA <=> Acetoacetate. (S)-3-Hydroxy-3-methylglutaryl-CoA <=> Acetyl-CoA + Acetoacetate (R01360, EC 4.1.3.4). Catalysed by hydroxymethylglutaryl-CoA lyase: DICPUDRAFT_55863.

Deoxyribonucleotide biosynthesis, ADP/GDP/CDP/UDP => dATP/dGTP/dCTP/dUTP (module M00053, complete in this genome)
1) ADP <=> dADP. dADP + Thioredoxin disulfide + H2O <=> Thioredoxin + ADP (R02017, EC 1.17.4.1). Catalysed by ribonucleoside-diphosphate reductase subunit M1: DICPUDRAFT_49298; ribonucleoside-diphosphate reductase subunit M2: DICPUDRAFT_56591.
2) dADP <=> dATP. ATP + dADP <=> ADP + dATP (R01137, EC 2.7.4.6). Catalysed by nucleoside-diphosphate kinase: DICPUDRAFT_93125, DICPUDRAFT_97095.
3) New starting compound: GDP <=> dGDP. dGDP + Thioredoxin disulfide + H2O <=> GDP + Thioredoxin (R02019, EC 1.17.4.1). Catalysed by ribonucleoside-diphosphate reductase subunit M1: DICPUDRAFT_49298; ribonucleoside-diphosphate reductase subunit M2: DICPUDRAFT_56591.
4) dGDP <=> dGTP. ATP + dGDP <=> ADP + dGTP (R01857, EC 2.7.4.6). Catalysed by nucleoside-diphosphate kinase: DICPUDRAFT_93125, DICPUDRAFT_97095.
5) New starting compound: CDP <=> dCDP. dCDP + Thioredoxin disulfide + H2O <=> Thioredoxin + CDP (R02024, EC 1.17.4.1). Catalysed by ribonucleoside-diphosphate reductase subunit M1: DICPUDRAFT_49298; ribonucleoside-diphosphate reductase subunit M2: DICPUDRAFT_56591.
6) dCDP <=> dCTP. ATP + dCDP <=> ADP + dCTP (R02326, EC 2.7.4.6). Catalysed by nucleoside-diphosphate kinase: DICPUDRAFT_93125, DICPUDRAFT_97095.
7) New starting compound: UDP <=> dUDP. dUDP + Thioredoxin disulfide + H2O <=> Thioredoxin + UDP (R02018, EC 1.17.4.1). Catalysed by ribonucleoside-diphosphate reductase subunit M1: DICPUDRAFT_49298; ribonucleoside-diphosphate reductase subunit M2: DICPUDRAFT_56591.
8) dUDP <=> dUTP. ATP + dUDP <=> ADP + dUTP (R02331, EC 2.7.4.6). Catalysed by nucleoside-diphosphate kinase: DICPUDRAFT_93125, DICPUDRAFT_97095.

Citrate cycle, first carbon oxidation, oxaloacetate => 2-oxoglutarate (module M00010, complete in this genome)
1) Oxaloacetate + Acetyl-CoA <=> Citrate. Citrate + CoA <=> Acetyl-CoA + H2O + Oxaloacetate (R00351, EC 2.3.3.1). Catalysed by citrate synthase: DICPUDRAFT_50173, DICPUDRAFT_91550, DICPUDRAFT_98481.
2) Citrate <=> Isocitrate. Citrate <=> cis-Aconitate + H2O (R01325, EC 4.2.1.3). Catalysed by aconitate hydratase: DICPUDRAFT_45137, DICPUDRAFT_48011. Then: Isocitrate <=> cis-Aconitate + H2O (R01900, EC 4.2.1.3). Catalysed by aconitate hydratase: DICPUDRAFT_45137, DICPUDRAFT_48011. Alternatively: Citrate <=> Isocitrate (R01324, EC 4.2.1.3). Catalysed by aconitate hydratase: DICPUDRAFT_45137, DICPUDRAFT_48011.
3) Isocitrate <=> 2-Oxoglutarate. Isocitrate + NADP+ <=> Oxalosuccinate + NADPH + H+ (R01899, EC 1.1.1.42). Catalysed by isocitrate dehydrogenase: DICPUDRAFT_154640, DICPUDRAFT_52874. Then: Oxalosuccinate <=> 2-Oxoglutarate + CO2 (R00268, EC 1.1.1.42). Catalysed by isocitrate dehydrogenase: DICPUDRAFT_154640, DICPUDRAFT_52874. Alternatively: Isocitrate + NADP+ <=> 2-Oxoglutarate + CO2 + NADPH + H+ (R00267, EC 1.1.1.42). Catalysed by isocitrate dehydrogenase: DICPUDRAFT_154640, DICPUDRAFT_52874. Alternatively: Isocitrate + NAD+ <=> 2-Oxoglutarate + CO2 + NADH + H+ (R00709, EC 1.1.1.41). Catalysed by isocitrate dehydrogenase (NAD+): DICPUDRAFT_80730, DICPUDRAFT_98388.

C5 isoprenoid biosynthesis, mevalonate pathway (module M00095, complete in this genome)
1) Acetyl-CoA <=> Acetoacetyl-CoA. 2 Acetyl-CoA <=> CoA + Acetoacetyl-CoA (R00238, EC 2.3.1.16, 2.3.1.9). Catalysed by acetyl-CoA C-acetyltransferase: DICPUDRAFT_41631; acetyl-CoA acyltransferase 1: DICPUDRAFT_93449.
2) Acetoacetyl-CoA + Acetyl-CoA <=> (S)-3-Hydroxy-3-methylglutaryl-CoA. (S)-3-Hydroxy-3-methylglutaryl-CoA + CoA <=> Acetyl-CoA + H2O + Acetoacetyl-CoA (R01978, EC 2.3.3.10). Catalysed by hydroxymethylglutaryl-CoA synthase: DICPUDRAFT_159071, DICPUDRAFT_50928.
3) (S)-3-Hydroxy-3-methylglutaryl-CoA <=> (R)-Mevalonate. (R)-Mevalonate + CoA + 2 NADP+ <=> (S)-3-Hydroxy-3-methylglutaryl-CoA + 2 NADPH + 2 H+ (R02082, EC 1.1.1.34). Catalysed by hydroxymethylglutaryl-CoA reductase (NADPH): DICPUDRAFT_149815, DICPUDRAFT_38386.
4) (R)-Mevalonate <=> (R)-5-Phosphomevalonate. ATP + (R)-Mevalonate <=> ADP + (R)-5-Phosphomevalonate (R02245, EC 2.7.1.36). Catalysed by mevalonate kinase: DICPUDRAFT_88405.
5) (R)-5-Phosphomevalonate <=> (R)-5-Diphosphomevalonate. ATP + (R)-5-Phosphomevalonate <=> ADP + (R)-5-Diphosphomevalonate (R03245, EC 2.7.4.2). Catalysed by phosphomevalonate kinase: DICPUDRAFT_147835.
6) (R)-5-Diphosphomevalonate <=> Isopentenyl diphosphate. ATP + (R)-5-Diphosphomevalonate <=> ADP + Orthophosphate + Isopentenyl diphosphate + CO2 (R01121, EC 4.1.1.33). Catalysed by diphosphomevalonate decarboxylase: DICPUDRAFT_32847.
7) Isopentenyl diphosphate <=> Dimethylallyl diphosphate (R01123, EC 5.3.3.2). Catalysed by isopentenyl-diphosphate Delta-isomerase: DICPUDRAFT_87320.

Pyrimidine degradation, uracil => beta-alanine, thymine => 3-aminoisobutanoate (module M00046, complete in this genome)
1) Uracil <=> 5,6-Dihydrouracil. 5,6-Dihydrouracil + NADP+ <=> Uracil + NADPH + H+ (R00978, EC 1.3.1.2). Catalysed by dihydropyrimidine dehydrogenase (NADP+): DICPUDRAFT_94040.
2) 5,6-Dihydrouracil <=> 3-Ureidopropionate. 5,6-Dihydrouracil + H2O <=> 3-Ureidopropionate (R02269, EC 3.5.2.2). Catalysed by dihydropyrimidinase: DICPUDRAFT_38705.
3) 3-Ureidopropionate <=> beta-Alanine. 3-Ureidopropionate + H2O <=> beta-Alanine + CO2 + Ammonia (R00905, EC 3.5.1.6). Catalysed by beta-ureidopropionase: DICPUDRAFT_156598.
4) New starting compound: Thymine <=> (R)-5,6-Dihydrothymine. (R)-5,6-Dihydrothymine + NADP+ <=> Thymine + NADPH + H+ (R01415, EC 1.3.1.2). Catalysed by dihydropyrimidine dehydrogenase (NADP+): DICPUDRAFT_94040.
5) (R)-5,6-Dihydrothymine <=> (R)-3-Ureidoisobutyrate. (R)-5,6-Dihydrothymine + H2O <=> (R)-3-Ureidoisobutyrate (R03055, EC 3.5.2.2). Catalysed by dihydropyrimidinase: DICPUDRAFT_38705.
6) (R)-3-Ureidoisobutyrate <=> (R)-3-Amino-2-methylpropanoate. (R)-3-Ureidoisobutyrate + H2O <=> (R)-3-Amino-2-methylpropanoate + CO2 + Ammonia (R04666, EC 3.5.1.6). Catalysed by beta-ureidopropionase: DICPUDRAFT_156598.

Glyoxylate cycle (module M00012, complete in this genome)
1) Acetyl-CoA + Oxaloacetate <=> Citrate. Reaction R00351 (DICPUDRAFT_50173, DICPUDRAFT_91550, DICPUDRAFT_98481), as in step 1 of module M00010.
2) Citrate <=> cis-Aconitate. Reaction R01325 (DICPUDRAFT_45137, DICPUDRAFT_48011), as in step 2 of module M00010.
3) cis-Aconitate <=> Isocitrate. Reaction R01900 (DICPUDRAFT_45137, DICPUDRAFT_48011), as in step 2 of module M00010.
4) Isocitrate <=> Glyoxylate. Isocitrate <=> Succinate + Glyoxylate (R00479, EC 4.1.3.1). Catalysed by isocitrate/methylisocitrate lyase: DICPUDRAFT_92549.
5) Acetyl-CoA + Glyoxylate <=> (S)-Malate. (S)-Malate + CoA <=> Acetyl-CoA + H2O + Glyoxylate (R00472, EC 2.3.3.9). Catalysed by malate synthase: DICPUDRAFT_25628, DICPUDRAFT_48509.
6) (S)-Malate <=> Oxaloacetate. (S)-Malate + NAD+ <=> Oxaloacetate + NADH + H+ (R00342, EC 1.1.1.37). Catalysed by malate dehydrogenase: DICPUDRAFT_91190; malate dehydrogenase: DICPUDRAFT_76668, DICPUDRAFT_91907.

Tetrahydrobiopterin biosynthesis, GTP => BH4 (module M00842, complete in this genome)
1) GTP <=> Formamidopyrimidine nucleoside triphosphate. GTP + H2O <=> Formamidopyrimidine nucleoside triphosphate (R00428, EC 3.5.4.16). Catalysed by GTP cyclohydrolase IA: DICPUDRAFT_158224.
2) Formamidopyrimidine nucleoside triphosphate <=> 2,5-Diaminopyrimidine nucleoside triphosphate. Formamidopyrimidine nucleoside triphosphate + H2O <=> 2,5-Diaminopyrimidine nucleoside triphosphate + Formate (R05046, EC 3.5.4.16). Catalysed by GTP cyclohydrolase IA: DICPUDRAFT_158224.
3) 2,5-Diaminopyrimidine nucleoside triphosphate <=> 2,5-Diamino-6-(5'-triphosphoryl-3',4'-trihydroxy-2'-oxopentyl)-amino-4-oxopyrimidine (R05048, EC 3.5.4.16). Catalysed by GTP cyclohydrolase IA: DICPUDRAFT_158224.
4) 2,5-Diamino-6-(5'-triphosphoryl-3',4'-trihydroxy-2'-oxopentyl)-amino-4-oxopyrimidine <=> 7,8-Dihydroneopterin 3'-triphosphate. 7,8-Dihydroneopterin 3'-triphosphate + H2O <=> 2,5-Diamino-6-(5'-triphosphoryl-3',4'-trihydroxy-2'-oxopentyl)-amino-4-oxopyrimidine (R04639, EC 3.5.4.16). Catalysed by GTP cyclohydrolase IA: DICPUDRAFT_158224.
5) 7,8-Dihydroneopterin 3'-triphosphate <=> 6-Pyruvoyltetrahydropterin. 7,8-Dihydroneopterin 3'-triphosphate <=> 6-Pyruvoyltetrahydropterin + Triphosphate (R04286, EC 4.2.3.12). Catalysed by 6-pyruvoyltetrahydropterin/6-carboxytetrahydropterin synthase: DICPUDRAFT_151723.
6) 6-Pyruvoyltetrahydropterin <=> Tetrahydrobiopterin. Tetrahydrobiopterin + 2 NADP+ <=> 6-Pyruvoyltetrahydropterin + 2 NADPH + 2 H+ (R08208, EC 1.1.1.153). Catalysed by sepiapterin reductase: DICPUDRAFT_157402.

Pyrimidine deoxyribonucleotide biosynthesis, UDP => dTTP (module M00938, complete in this genome)
1) UDP <=> dUDP. Reaction R02018 (DICPUDRAFT_49298, DICPUDRAFT_56591), as in step 7 of module M00053.
2) dUDP <=> dUTP. Reaction R02331 (DICPUDRAFT_93125, DICPUDRAFT_97095), as in step 8 of module M00053.
3) dUTP <=> dUMP. dUTP + H2O <=> dUMP + Diphosphate (R02100, EC 3.6.1.23). Catalysed by dUTP diphosphatase: DICPUDRAFT_39209, DICPUDRAFT_56203.
4) dUMP <=> dTMP. 5,10-Methylenetetrahydrofolate + dUMP + NADPH + H+ <=> Tetrahydrofolate + dTMP + NADP+ (R06613, EC 2.1.1.148). Catalysed by thymidylate synthase (FAD): DICPUDRAFT_149635.
5) dTMP <=> dTDP. ATP + dTMP <=> ADP + dTDP (R02094, EC 2.7.4.9). Catalysed by dTMP kinase: DICPUDRAFT_94946, DICPUDRAFT_97517.
6) dTDP <=> dTTP. ATP + dTDP <=> ADP + dTTP (R02093, EC 2.7.4.6). Catalysed by nucleoside-diphosphate kinase: DICPUDRAFT_93125, DICPUDRAFT_97095.

Guanine ribonucleotide biosynthesis, IMP => GDP,GTP (module M00050, complete in this genome)
1) IMP <=> Xanthosine 5'-phosphate. IMP + NAD+ + H2O <=> Xanthosine 5'-phosphate + NADH + H+ (R01130, EC 1.1.1.205). Catalysed by IMP dehydrogenase: DICPUDRAFT_94457.
2) Xanthosine 5'-phosphate <=> GMP. ATP + Xanthosine 5'-phosphate + Ammonia <=> AMP + Diphosphate + GMP (R01230, EC 6.3.5.2). Catalysed by GMP synthase (glutamine-hydrolysing): DICPUDRAFT_91981. Alternatively: ATP + Xanthosine 5'-phosphate + L-Glutamine + H2O <=> AMP + Diphosphate + GMP + L-Glutamate (R01231, EC 6.3.5.2). Catalysed by GMP synthase (glutamine-hydrolysing): DICPUDRAFT_91981.
3) GMP <=> GDP. ATP + GMP <=> ADP + GDP (R00332, EC 2.7.4.8). Catalysed by guanylate kinase: DICPUDRAFT_41734.
4) GDP <=> GTP. ATP + GDP <=> ADP + GTP (R00330, EC 2.7.4.6). Catalysed by nucleoside-diphosphate kinase: DICPUDRAFT_93125, DICPUDRAFT_97095.

Pyrimidine ribonucleotide biosynthesis, UMP => UDP/UTP,CDP/CTP (module M00052, complete in this genome)
1) UMP <=> UDP. ATP + UMP <=> ADP + UDP (R00158, EC 2.7.4.14). Catalysed by UMP-CMP kinase: DICPUDRAFT_151373.
2) UDP <=> UTP. ATP + UDP <=> ADP + UTP (R00156, EC 2.7.4.6). Catalysed by nucleoside-diphosphate kinase: DICPUDRAFT_93125, DICPUDRAFT_97095.
3) UTP <=> CTP. ATP + UTP + Ammonia <=> ADP + Orthophosphate + CTP (R00571, EC 6.3.4.2). Catalysed by CTP synthase: DICPUDRAFT_153669. Alternatively: ATP + UTP + L-Glutamine + H2O <=> ADP + Orthophosphate + CTP + L-Glutamate (R00573, EC 6.3.4.2). Catalysed by CTP synthase: DICPUDRAFT_153669.
4) CTP <=> CDP. ATP + CDP <=> ADP + CTP (R00570, EC 2.7.4.6). Catalysed by nucleoside-diphosphate kinase: DICPUDRAFT_93125, DICPUDRAFT_97095.

Tyrosine degradation, tyrosine => homogentisate (module M00044, complete in this genome)
1) L-Tyrosine <=> 3-(4-Hydroxyphenyl)pyruvate. L-Tyrosine + 2-Oxoglutarate <=> 3-(4-Hydroxyphenyl)pyruvate + L-Glutamate (R00734, EC 2.6.1.1, 2.6.1.5). Catalysed by tyrosine aminotransferase: DICPUDRAFT_32147; aspartate aminotransferase, cytoplasmic: DICPUDRAFT_93284; aspartate aminotransferase, mitochondrial: DICPUDRAFT_92991.
2) 3-(4-Hydroxyphenyl)pyruvate <=> Homogentisate. 3-(4-Hydroxyphenyl)pyruvate + Oxygen <=> Homogentisate + CO2 (R02521, EC 1.13.11.27). Catalysed by 4-hydroxyphenylpyruvate dioxygenase: DICPUDRAFT_91266, DICPUDRAFT_97354.
3) Homogentisate <=> 4-Maleylacetoacetate. Homogentisate + Oxygen <=> 4-Maleylacetoacetate (R02519, EC 1.13.11.5). Catalysed by homogentisate 1,2-dioxygenase: DICPUDRAFT_51415.
4) 4-Maleylacetoacetate <=> 4-Fumarylacetoacetate (R03181, EC 5.2.1.2). Catalysed by maleylacetoacetate isomerase: DICPUDRAFT_54156.
5) 4-Fumarylacetoacetate <=> Acetoacetate + Fumarate. Acetoacetate + Fumarate <=> 4-Fumarylacetoacetate + H2O (R01364, EC 3.7.1.2). Catalysed by fumarylacetoacetase: DICPUDRAFT_51018.

Adenine ribonucleotide biosynthesis, IMP => ADP,ATP (module M00049, complete in this genome)
1) IMP <=> N6-(1,2-Dicarboxyethyl)-AMP. GTP + IMP + L-Aspartate <=> GDP + Orthophosphate + N6-(1,2-Dicarboxyethyl)-AMP (R01135, EC 6.3.4.4). Catalysed by adenylosuccinate synthase: DICPUDRAFT_47452.
2) N6-(1,2-Dicarboxyethyl)-AMP <=> AMP. N6-(1,2-Dicarboxyethyl)-AMP <=> Fumarate + AMP (R01083, EC 4.3.2.2). Catalysed by adenylosuccinate lyase: DICPUDRAFT_34030.
3) AMP <=> ADP. ATP + AMP <=> 2 ADP (R00127, EC 2.7.4.3). Catalysed by adenylate kinase: DICPUDRAFT_36500, DICPUDRAFT_40956; adenylate kinase: DICPUDRAFT_158528.
4) ADP <=> ATP. ATP + NDP <=> ADP + Nucleoside triphosphate (R00331, EC 2.7.4.6). Catalysed by nucleoside-diphosphate kinase: DICPUDRAFT_93125, DICPUDRAFT_97095.

C1-unit interconversion, prokaryotes (module M00140, complete in this genome)
1) Tetrahydrofolate <=> 5,10-Methylenetetrahydrofolate. 5,10-Methylenetetrahydrofolate + Glycine + H2O <=> Tetrahydrofolate + L-Serine (R00945, EC 2.1.2.1). Catalysed by glycine hydroxymethyltransferase: DICPUDRAFT_53574, DICPUDRAFT_97107.
2) 5,10-Methylenetetrahydrofolate <=> 5,10-Methenyltetrahydrofolate. 5,10-Methylenetetrahydrofolate + NADP+ <=> 5,10-Methenyltetrahydrofolate + NADPH (R01220, EC 1.5.1.5). Catalysed by methylenetetrahydrofolate dehydrogenase (NADP+) / methenyltetrahydrofolate cyclohydrolase: DICPUDRAFT_155042.
3) 5,10-Methenyltetrahydrofolate <=> 10-Formyltetrahydrofolate. 5,10-Methenyltetrahydrofolate + H2O <=> 10-Formyltetrahydrofolate + H+ (R01655, EC 3.5.4.9). Catalysed by methylenetetrahydrofolate dehydrogenase (NADP+) / methenyltetrahydrofolate cyclohydrolase: DICPUDRAFT_155042.
4) 10-Formyltetrahydrofolate <=> Tetrahydrofolate. Tetrahydrofolate + Formate + ATP <=> ADP + Orthophosphate + 10-Formyltetrahydrofolate (R00943, EC 6.3.4.3). Catalysed by formate--tetrahydrofolate ligase: DICPUDRAFT_97516.

Histidine degradation, histidine => N-formiminoglutamate => glutamate (module M00045, complete in this genome)
1) L-Histidine <=> Urocanate. L-Histidine <=> Urocanate + Ammonia (R01168, EC 4.3.1.3). Catalysed by histidine ammonia-lyase: DICPUDRAFT_152633, DICPUDRAFT_42810.
2) Urocanate <=> 4-Imidazolone-5-propanoate. 4-Imidazolone-5-propanoate <=> Urocanate + H2O (R02914, EC 4.2.1.49). Catalysed by urocanate hydratase: DICPUDRAFT_47700.
3) 4-Imidazolone-5-propanoate <=> N-Formimino-L-glutamate. 4-Imidazolone-5-propanoate + H2O <=> N-Formimino-L-glutamate (R02288, EC 3.5.2.7). Catalysed by imidazolonepropionase: DICPUDRAFT_58479.
4) N-Formimino-L-glutamate <=> N-Formyl-L-glutamate. Reaction R02286. No gene is listed for this step.
5) N-Formyl-L-glutamate <=> L-Glutamate. Reaction R00525. No gene is listed for this step.
Alternative to steps 4-5: N-Formimino-L-glutamate <=> L-Glutamate. 5-Formiminotetrahydrofolate + L-Glutamate <=> Tetrahydrofolate + N-Formimino-L-glutamate (R02287, EC 2.1.2.5). Catalysed by glutamate formiminotransferase / formiminotetrahydrofolate cyclodeaminase: DICPUDRAFT_54842.

Glycine cleavage system (module M00621, complete in this genome)
1) Glycine + Lipoylprotein <=> [Protein]-S8-aminomethyldihydrolipoyllysine + CO2 (R03425, EC 1.4.4.2). Catalysed by glycine cleavage system P protein (glycine dehydrogenase): DICPUDRAFT_78309.
2) [Protein]-S8-aminomethyldihydrolipoyllysine + Tetrahydrofolate <=> Dihydrolipoylprotein + 5,10-Methylenetetrahydrofolate + Ammonia (R04125, EC 2.1.2.10). Catalysed by glycine cleavage system T protein (aminomethyltransferase): DICPUDRAFT_43555.
3) Dihydrolipoylprotein <=> Lipoylprotein. Dihydrolipoylprotein + NAD+ <=> Lipoylprotein + NADH + H+ (R03815, EC 1.8.1.4). Catalysed by dihydrolipoyl dehydrogenase: DICPUDRAFT_46221.
4) From the substrate of step 2: Glycine + Tetrahydrofolate <=> Ammonia + 5,10-Methylenetetrahydrofolate. Glycine + Tetrahydrofolate + NAD+ <=> 5,10-Methylenetetrahydrofolate + Ammonia + CO2 + NADH + H+ (R01221, EC 1.4.1.27). Catalysed by glycine cleavage system P protein (glycine dehydrogenase): DICPUDRAFT_78309; dihydrolipoyl dehydrogenase: DICPUDRAFT_46221; glycine cleavage system T protein (aminomethyltransferase): DICPUDRAFT_43555; glycine cleavage system H protein: DICPUDRAFT_154651, DICPUDRAFT_48998, DICPUDRAFT_87860.

Triacylglycerol biosynthesis (module M00089, complete in this genome)
1) sn-Glycerol 3-phosphate <=> 1-Acyl-sn-glycerol 3-phosphate. sn-Glycerol 3-phosphate + Acyl-CoA <=> 1-Acyl-sn-glycerol 3-phosphate + CoA (R00851, EC 2.3.1.15). Catalysed by glycerol-3-phosphate O-acyltransferase 3/4: DICPUDRAFT_97873.
